HS (PaulineGHG/aucomana): glyoxylate assimilation
Organism: an organism or community that the file does not name
4 reactions and 9 genes.

reaction | equation | compartment | EC | gene rule | PMID
3-hydroxypropionate dehydrogenase (NADP+) | 3-oxopropanoate + NADPH + H+ → 3-hydroxypropanoate + NADP+ | cytosol | - | CP000802_1_1118 | -
carbonic anhydrase | hydrogencarbonate + H+ ⇌ CO2 + H2O | cytosol | - | (CP000802_1_0404) or (CP000802_1_0130) or (CP000802_1_0039) or (CP000802_1_1305) | -
acetyl-CoA carboxylase, biotin carboxylase | a [biotin carboxyl-carrier-protein dimer]-N6-biotinyl-L-lysine + hydrogencarbonate + ATP → phosphate + a [carboxyl-carrier protein dimer]-N6-carboxybiotinyl-L-lysine + ADP + H+ | cytosol | - | CP000802_1_3450 | -
acetyl-CoA carboxylase, carboxyl transferase, beta subunit | acetyl-CoA + a [carboxyl-carrier protein dimer]-N6-carboxybiotinyl-L-lysine → malonyl-CoA + a [biotin carboxyl-carrier-protein dimer]-N6-biotinyl-L-lysine | cytosol | - | (CP000802_1_0188) or (CP000802_1_2459) or (CP000802_1_2456) or (CP000802_1_3450) | -

Genes: CP000802_1_3450, CP000802_1_1118, CP000802_1_0188, CP000802_1_2459, CP000802_1_2456, CP000802_1_0404, CP000802_1_0130, CP000802_1_0039, CP000802_1_1305